One subsystem of PlantCoreMetabolism v1.3.0 (cropsinsilico/tissue-specific-FBA-models), a genome-scale metabolic model of an organism or community that the file does not name: 6 reactions and 6 genes.

reaction | equation | compartment | EC | gene rule | PMID
ARGINASE-RXN:Arginase | L-Arginine + H2O -> Urea + L-ORNITHINE | mitochondrion | 3.5.3.1 | Glyma.01G139300 or Glyma.17G131300 or Glyma.01G140200 or Glyma.03G028000 | -
ORNITHINE-GLU-AMINOTRANSFORASE-RXN:Ornithine--oxo-acid aminotransferase | 2-KETOGLUTARATE + L-ORNITHINE <-> L GLUTAMATE GAMMA SEMIALDEHYDE + L-Glutamate | mitochondrion | 2.6.1.13 | - | -
SPONTPRO-RXN:NIL | L GLUTAMATE GAMMA SEMIALDEHYDE <-> H2O + L-DELTA-PYRROLINE_5-CARBOXYLATE + H+ | mitochondrion | - | - | -
SPONTPRO-RXN:NIL | L-GLUTAMATE-GAMMA-SEMIALDEHYDE_c <-> H2O + L-DELTA1-PYRROLINE-5-CARBOXYLATE_c | cytoplasm | - | - | -
PYRROLINECARBREDUCT-RXN:Pyrroline-5-carboxylate reductase | NADH + H+ + L-DELTA1-PYRROLINE-5-CARBOXYLATE_c -> L-Proline + NAD | cytoplasm | 1.5.1.2 | Glyma.03G129100 or Glyma.19G131500 | -
PYRROLINECARBREDUCT-RXN:Pyrroline-5-carboxylate reductase | H+ + NADPH + L-DELTA1-PYRROLINE-5-CARBOXYLATE_c -> L-Proline + NADP | cytoplasm | 1.5.1.2 | Glyma.03G129100 or Glyma.19G131500 | -

Genes: Glyma.01G139300, Glyma.17G131300, Glyma.01G140200, Glyma.03G028000, Glyma.03G129100, Glyma.19G131500

Subsystem: argininedegradationVI(arginase2pathway)